Pathway: Propanoate metabolism - Arthrobacter sp. ERGS1:01
KEGG pathway are00640
Organism: Arthrobacter sp. ERGS1:01 (Prokaryotes > Bacteria > Actinomycetota > Arthrobacter)
Derived from the reference map by orthology, which does not show that the pathway is active here.
Class: Metabolism > Carbohydrate metabolism

Reactions:
  Propanoyl-CoA <=> Propenoyl-CoA. Propanoyl-CoA + Oxygen <=> Propenoyl-CoA + Hydrogen peroxide (R12356, EC 1.3.3.6). Catalysed by acyl-CoA oxidase: AL755_11650.
  Propenoyl-CoA <=> 3-Hydroxypropionyl-CoA. 3-Hydroxypropionyl-CoA <=> Propenoyl-CoA + H2O (R03045, EC 4.2.1.17). Catalysed by 3-hydroxyacyl-CoA dehydrogenase / enoyl-CoA hydratase / 3-hydroxybutyryl-CoA epimerase: AL755_16700.
  3-Oxopropanoate => Acetyl-CoA. 3-Oxopropanoate + CoA + NAD+ <=> Acetyl-CoA + CO2 + NADH + H+ (R00705, EC 1.2.1.18, 1.2.1.27). Catalysed by malonate-semialdehyde dehydrogenase (acetylating) / methylmalonate-semialdehyde dehydrogenase: AL755_11105.
  3-Oxopropanoate => Acetyl-CoA. 3-Oxopropanoate + CoA + NADP+ <=> Acetyl-CoA + CO2 + NADPH + H+ (R00706, EC 1.2.1.18). Catalysed by malonate-semialdehyde dehydrogenase (acetylating) / methylmalonate-semialdehyde dehydrogenase: AL755_11105.
  Propanoyl-CoA => (S)-Methylmalonyl-CoA. ATP + Propanoyl-CoA + HCO3- <=> ADP + Orthophosphate + (S)-Methylmalonyl-CoA (R01859, EC 6.4.1.3). Catalysed by acetyl-CoA/propionyl-CoA/long-chain acyl-CoA carboxylase, biotin carboxylase, biotin carboxyl carrier protein: AL755_06350; propionyl-CoA/long-chain acyl-CoA carboxylase carboxyl transferase subunit: AL755_06445.
  Oxaloacetate + Propanoyl-CoA <=> 2-Methylcitrate. 2-Methylcitrate + CoA <=> Propanoyl-CoA + Oxaloacetate + H2O (R00931, EC 2.3.3.5). Catalysed by 2-methylcitrate synthase: AL755_07925.
  2-Methylcitrate => (Z)-But-2-ene-1,2,3-tricarboxylate. 2-Methylcitrate <=> (Z)-But-2-ene-1,2,3-tricarboxylate + H2O (R04424, EC 4.2.1.79). Catalysed by 2-methylcitrate dehydratase: AL755_07935.
  (2S,3R)-3-Hydroxybutane-1,2,3-tricarboxylate <=> Succinate. (2S,3R)-3-Hydroxybutane-1,2,3-tricarboxylate <=> Pyruvate + Succinate (R00409, EC 4.1.3.30). Catalysed by methylisocitrate lyase: AL755_07930.
  Propanoyl-CoA <=> Propionyladenylate. Propionyladenylate + CoA <=> AMP + Propanoyl-CoA (R00926, EC 6.2.1.1). Catalysed by acetyl-CoA synthetase: AL755_20215, AL755_16135.
  Propionyladenylate <=> Propanoate. ATP + Propanoate <=> Diphosphate + Propionyladenylate (R01354, EC 6.2.1.1). Catalysed by acetyl-CoA synthetase: AL755_20215, AL755_16135.
  Thiamin diphosphate + 2-Oxobutanoate => 2-(alpha-Hydroxypropyl)thiamine diphosphate. 2-Oxobutanoate + Thiamin diphosphate <=> 2-(alpha-Hydroxypropyl)thiamine diphosphate + CO2 (R10996, EC 1.2.4.4). Catalysed by 2-oxoisovalerate dehydrogenase E1 component subunit alpha: AL755_21275, AL755_19635, AL755_07105; 2-oxoisovalerate dehydrogenase E1 component subunit beta: AL755_07110, AL755_21270, AL755_19630.
  2-(alpha-Hydroxypropyl)thiamine diphosphate + Enzyme N6-(lipoyl)lysine <=> Enzyme N6-(S-propyldihydrolipoyl)lysine + Thiamin diphosphate (R10997, EC 1.2.4.4). Catalysed by 2-oxoisovalerate dehydrogenase E1 component subunit alpha: AL755_21275, AL755_19635, AL755_07105; 2-oxoisovalerate dehydrogenase E1 component subunit beta: AL755_07110, AL755_21270, AL755_19630.
  Enzyme N6-(S-propyldihydrolipoyl)lysine => Enzyme N6-(dihydrolipoyl)lysine + Propanoyl-CoA. Propanoyl-CoA + Enzyme N6-(dihydrolipoyl)lysine <=> CoA + Enzyme N6-(S-propyldihydrolipoyl)lysine (R10998, EC 2.3.1.168). Catalysed by 2-oxoisovalerate dehydrogenase E2 component (dihydrolipoyl transacylase): AL755_19625, AL755_21265.
  Enzyme N6-(dihydrolipoyl)lysine => Enzyme N6-(lipoyl)lysine. Enzyme N6-(dihydrolipoyl)lysine + NAD+ <=> Enzyme N6-(lipoyl)lysine + NADH + H+ (R07618, EC 1.8.1.4). Catalysed by dihydrolipoyl dehydrogenase: AL755_08680.
  Propanoate <=> Propanoyl phosphate. ATP + Propanoate <=> ADP + Propanoyl phosphate (R01353, EC 2.7.2.1). Catalysed by acetate kinase: AL755_19750.
  beta-Alanine <=> 3-Oxopropanoate. beta-Alanine + 2-Oxoglutarate <=> 3-Oxopropanoate + L-Glutamate (R00908, EC 2.6.1.19). Catalysed by 4-aminobutyrate aminotransferase / (S)-3-amino-2-methylpropionate transaminase / 5-aminovalerate transaminase: AL755_19415.
  Acetyl-CoA => Malonyl-CoA. ATP + Acetyl-CoA + HCO3- <=> ADP + Orthophosphate + Malonyl-CoA (R00742, EC 6.4.1.2). Catalysed by acetyl-CoA/propionyl-CoA/long-chain acyl-CoA carboxylase, biotin carboxylase, biotin carboxyl carrier protein: AL755_06350.
  (S)-Methylmalonate semialdehyde => Propanoyl-CoA. (S)-Methylmalonate semialdehyde + CoA + NAD+ <=> Propanoyl-CoA + CO2 + NADH + H+ (R00935, EC 1.2.1.27). Catalysed by malonate-semialdehyde dehydrogenase (acetylating) / methylmalonate-semialdehyde dehydrogenase: AL755_11105.
  Succinate <=> Succinyl-CoA. ATP + Succinate + CoA <=> ADP + Orthophosphate + Succinyl-CoA (R00405, EC 6.2.1.5). Catalysed by succinyl-CoA synthetase alpha subunit: AL755_04840; succinyl-CoA synthetase beta subunit: AL755_04835.

Modules complete in this genome:
  Methylcitrate cycle (M00982)
